One subsystem of Lactocaseibacillus rhamnosus GG ATCC53103 (LGG) (RLChang-Lab/iGR413-LGG), a genome-scale metabolic model of an organism or community that the file does not name: 18 reactions and 3 genes.

reaction | equation | compartment | EC | gene rule | PMID
S-adenosyl-L-methionine:precorrin-4 C20-methyltransferase | S-Adenosyl-L-methionine + Precorrin 2 <-> S-Adenosyl-L-homocysteine + H+ + Precorrin 3A | cytosol | 2.1.1.130 | - | -
S-adenosyl-L-methionine:precorrin-4 C11 methyltransferase | S-Adenosyl-L-methionine + Precorrin 4 <-> S-Adenosyl-L-homocysteine + Precorrin 5 | cytosol | 2.1.1.133 | - | -
S-adenosyl-L-methionine:precorrin-3B C17-methyltransferase | S-Adenosyl-L-methionine + Precorrin 6B <-> S-Adenosyl-L-homocysteine + Precorrin 4 | cytosol | 2.1.1.131 | - | -
S-adenosyl-L-methionine:1-precorrin-6Y C5,15-methyltransferase (C-12-decarboxylating) | 2 S-Adenosyl-L-methionine + Precorrin 6B <-> CO2 + 2 S-Adenosyl-L-homocysteine + 2 H+ + Precorrin-8X | cytosol | 2.1.1.132 | - | -
Precorrin 6X + Acetate + S-Adenosyl-L-homocysteine <=> Precorrin 5 + S-Adenosyl-L-methionine + H2O | H2O + S-Adenosyl-L-methionine + Precorrin 5 <-> S-Adenosyl-L-homocysteine + Acetate + Precorrin 6A | cytosol | 2.1.1.152 | - | -
precorrin-6Y:NADP+ oxidoreductase | NADH + H+ + Precorrin 6A <-> NAD+ + Precorrin 6B | cytosol | 1.3.1.54 | - | -
precorrin-3A,NADH:oxygen oxidoreductase (20-hydroxylating) | NAD+ + O2 + Precorrin 3A <-> H2O + NADH + H+ + Precorrin 6B | cytosol | - | - | -
precorrin 8X 11,12-methylmutase | Precorrin-8X <-> 5 H+ + Hydrogenobyrinate | cytosol | 5.4.99.61 | - | -
Hydrogenobyrinate + 2 L-Glutamine + 2 ATP + 2 H2O <=> Hydrogenobyrinate a,c diamide + 2 Orthophosphate + 2 L-Glutamate + 2 ADP | 2 H2O + 2 ATP + 2 L-Glutamine + Hydrogenobyrinate <-> 2 ADP + 2 Phosphate + 2 L-Glutamate + Hydrogenobyrinic acid a,c-diamide | cytosol | - | - | -
Glutamyl tRNA synthetase | ATP + L-Glutamate + TRNA (Glu) -> Diphosphate + AMP + H+ + L-Glutamyl-tRNA(Glu) | cytosol | 6.1.1.17, 6.1.1.24 | A0A7S7JH44 or C7TCL3 | -
Adenosyl cobyrinate a,c diamide + 4 L-Glutamine + 4 ATP + 4 H2O <=> Adenosyl cobyrinate hexaamide + 4 L-Glutamate + 4 Orthophosphate + 4 ADP | 4 H2O + 4 ATP + 4 L-Glutamine + Adenosyl cobyrinate diamide <-> 4 ADP + 4 Phosphate + 4 L-Glutamate + 5 H+ + Adenosylcobyric acid | cytosol | 6.3.5.10 | - | -
adenosylcobyric acid:(R)-1-aminopropan-2-yl phosphate ligase | ATP + (R)-1-Aminopropan-2-yl phosphate + Adenosylcobyric acid <-> ADP + Phosphate + Adenosylcobinamide phosphate | cytosol | 6.3.1.10 | - | -
hydrogenobyrinic-acid-a,c-diamide:cobalt cobalt-ligase (ADP-forming) | H2O + ATP + Co2+ + Hydrogenobyrinic acid a,c-diamide <-> ADP + Phosphate + H+ + Cobyrinic acid a,c-diamide | cytosol | 6.6.1.2 | - | -
cob(II)yrinic acid-a,c-diamide:FMN oxidoreductase | FMN + 2 H+ + 2 Cobyrinic acid a,c-diamide <-> Reduced FMN + 2 Cob(I)yrinate a,c diamide | cytosol | 1.16.8.1 | - | -
cob(I)yrinic acid a,c-diamide adenosyltransferase | ATP + Cob(I)yrinate a,c diamide -> 4 H+ + Inorganic triphosphate + Adenosyl cobyrinate diamide | cytosol | 2.5.1.17 | - | -
porphobilinogen:(4-[2-carboxyethyl]-3-[carboxymethyl]pyrrol-2-yl)methyltransferase | H2O + 4 Porphobilinogen <-> 4 Ammonium + Hydroxymethylbilane | cytosol | 2.5.1.61 | - | -
R06531 | ATP + L-Threonine <-> ADP + L-Threonine phosphate | cytosol | 2.7.1.177 | A0A7Y7QI43 | -
L-Threonine O-3-phosphate <=> D-1-Aminopropan-2-ol O-phosphate + CO2 | H+ + L-Threonine phosphate <-> CO2 + (R)-1-Aminopropan-2-yl phosphate | cytosol | 4.1.1.81 | - | -

Genes: A0A7S7JH44, C7TCL3, A0A7Y7QI43

Subsystem: Vitamin B12 metabolism